phaeogem Ectocarpus sp6 SP: 6-hydroxymethyl-dihydropterin diphosphate biosynthesis III (Chlamydia)
Organism: Ectocarpus
3 reactions and 8 genes.

- 4 H2O + GTP -> 3 H+ + 2 phosphate + 2,5-diamino-6-(5-phospho-D-ribosylamino)pyrimidin-4(3H)-one + formate in the cytosol. GTP 7,8-8,9-dihydrolase (pyrophosphate-forming), encoded by (Ecto_sp6_S_contig47_12815_1) or (Ecto_sp6_S_contig35_10420_1) or (Ecto_sp6_S_contig23_7135_1) or (Ecto_sp6_S_contig51_13575_1) or (Ecto_sp6_S_contig6_14763_1) or (Ecto_sp6_S_contig3_9121_1) or (Ecto_sp6_S_contig3_9035_1).
- D-erythro-7,8-dihydroneopterin -> glycolaldehyde + 6-(hydroxymethyl)-7,8-dihydropterin in the cytosol. 2-Amino-4-hydroxy-6-(D-erythro-1,2,3-trihydroxypropyl)-7,8-, encoded by Ecto_sp6_S_contig116_1758_1.
- 6-(hydroxymethyl)-7,8-dihydropterin + ATP -> H+ + (7,8-dihydropterin-6-yl)methyl diphosphate + AMP in the cytosol. ATP:2-amino-4-hydroxy-6-hydroxymethyl-7,8-dihydropteridine, encoded by Ecto_sp6_S_contig116_1758_1.

Genes: Ecto_sp6_S_contig47_12815_1, Ecto_sp6_S_contig35_10420_1, Ecto_sp6_S_contig23_7135_1, Ecto_sp6_S_contig51_13575_1, Ecto_sp6_S_contig6_14763_1, Ecto_sp6_S_contig3_9121_1, Ecto_sp6_S_contig3_9035_1, Ecto_sp6_S_contig116_1758_1